One subsystem of bin33.mdl (vicru93/Community-scale-metabolic-modelling-in-AD), a genome-scale metabolic model of an organism or community that the file does not name: 3 reactions and 6 genes.
The model file names no subsystems; reactions are grouped by the subsystem or pathway that their identifiers have in BiGG, VMH, KEGG or MetaCyc, so a group may be only a fragment of its pathway.

reaction | equation | compartment | EC | gene rule | PMID
L-aspartate 1-carboxy-lyase (beta-alanine-forming) | L-Aspartate + H+ → CO2 + beta-Alanine | cytosol | 4.1.1.15, 4.1.1.11 | bin33.fa_assembly.RAST.CDS.1037 and bin33.fa_assembly.RAST.CDS.1037_mRNA | -
3-aminopropanal:NAD+ oxidoreductase | NADH + 2 H+ + beta-Alanine ⇌ H2O + NAD + 3-Aminopropanal | cytosol | 1.2.1.19, 1.2.1.3, 1.2.1.-, 1.2.1.5 | bin33.fa_assembly.RAST.CDS.733 and bin33.fa_assembly.RAST.CDS.733_mRNA | -
(R)-Pantoate:beta-alanine ligase (AMP-forming) | ATP + beta-Alanine + Pantoate → PPi + AMP + 2 H+ + PAN | cytosol | 6.3.2.1 | bin33.fa_assembly.RAST.CDS.1036_mRNA and bin33.fa_assembly.RAST.CDS.1036 | -

Subsystem: beta-Alanine metabolism